# beta-Lactam resistance - Nostoc sp. PCC 7107
KEGG pathway nos01501
Organism: Nostoc sp. PCC 7107 (Prokaryotes > Bacteria > Cyanobacteriota > Nostoc)
Projected from a reference pathway through KEGG orthologs, so not all of it need apply to this organism.
Class: Human Diseases > Drug resistance: antimicrobial

Interactions and regulation (reference wiring, genes placed by orthology)
- Nos7107_2907 [acrR] represses expression of Nos7107_0851 [acrA] group (Nos7107_0851 [acrA], Nos7107_3175 [acrA], Nos7107_4104 [acrA], Nos7107_5202 [acrA]) and Nos7107_0852 [acrB]/Nos7107_3174 [acrB]/Nos7107_4103 [acrB].
- Nos7107_3209 [penP]/Nos7107_5072 [penP] inhibits beta-Lactam antibiotics.
- beta-Lactam antibiotics inhibits Nos7107_3936 [mrcA]/Nos7107_4490 [mrcA], Nos7107_2782 [mrdA]/Nos7107_3246 [mrdA], Nos7107_2156 [ftsI] and the complex of Nos7107_0852 [acrB]/Nos7107_3174 [acrB]/Nos7107_4103 [acrB] + Nos7107_0851 [acrA] group.
- beta-Lactam antibiotics indirectly activates Nos7107_3033 [ampG]/Nos7107_5212 [ampG].
- Nos7107_3033 [ampG]/Nos7107_5212 [ampG] indirectly activates Nos7107_4145 [nagZ].

Genes
- Nos7107_3033: major facilitator superfamily MFS_1 [K08218]
- Nos7107_5212: signal transducer ampG1 [K08218]
- Nos7107_4145: glycoside hydrolase family 3 domain protein [K01207; EC 3.2.1.52]
- Nos7107_3209: beta-lactamase [K17836; EC 3.5.2.6]
- Nos7107_5072: beta-lactamase [K17836; EC 3.5.2.6]
- Nos7107_2907: transcriptional regulator [K18136]
- Nos7107_0851: efflux transporter, RND family, MFP subunit [K03585]
- Nos7107_3175: efflux transporter, RND family, MFP subunit [K03585]
- Nos7107_4104: efflux transporter, RND family, MFP subunit [K03585]
- Nos7107_5202: efflux transporter, RND family, MFP subunit [K03585]
- Nos7107_0852: transporter, hydrophobe/amphiphile efflux-1 (HAE1) family [K18138]
- Nos7107_3174: acriflavin resistance protein [K18138]
- Nos7107_4103: acriflavin resistance protein [K18138]
- Nos7107_3936: penicillin-binding protein, 1A family [K05366; EC 2.4.99.28, 3.4.16.4]
- Nos7107_4490: penicillin-binding protein, 1A family [K05366; EC 2.4.99.28, 3.4.16.4]
- Nos7107_2782: peptidoglycan glycosyltransferase [K05515; EC 3.4.16.4]
- Nos7107_3246: peptidoglycan glycosyltransferase [K05515; EC 3.4.16.4]
- Nos7107_2156: penicillin-binding protein transpeptidase [K03587; EC 3.4.16.4]
